D-Glutamine and D-glutamate metabolism in Gardnerella vaginalis
Subsystem of 2702.436 (emmamglass/bacterialvaginosis_interactions), a genome-scale metabolic model of Gardnerella vaginalis. It holds 3 reactions and 5 genes.
The model file names no subsystems; reactions are grouped by the subsystem or pathway that their identifiers have in BiGG, VMH, KEGG or MetaCyc, so a group may be only a fragment of its pathway.
The model names genes by KEGG entries, such as ndk:I601_2734. These are probably homologs, not this organism's own genes.

1. UDP-N-acetylmuramate:L-alanine ligase (ADP-forming) (rxn02286_c), EC 6.3.2.8
   UDP-MurNAc + ATP + L-Alanine → ADP + Phosphate + H+ + UDP-N-acetylmuramoyl-L-alanine  (cytosol)
   Genes: ndk:I601_2734 or gvg:HMPREF0421_20475

2. UDP-N-acetylmuramoyl-L-alanine:D-glutamate ligase(ADP-forming) (rxn02008_c), EC 6.3.2.9
   UDP-N-acetylmuramoyl-L-alanine + D-Glutamate + ATP → UDP-N-acetylmuramoyl-L-alanyl-D-glutamate + ADP + Phosphate + H+  (cytosol)
   Genes: gvg:HMPREF0421_20472 or jli:EXU32_08840

3. Glutamate Racemase (rxn00193_c), EC 5.1.1.3
   L-Glutamate ⇌ D-Glutamate  (cytosol)
   Genes: gvg:HMPREF0421_20490